One subsystem of AAA041L13 (celawson87/reverseEcology), a genome-scale metabolic model of an organism or community that the file does not name: 5 reactions and 4 genes.
The model file names no subsystems; reactions are grouped by the subsystem or pathway that their identifiers have in BiGG, VMH, KEGG or MetaCyc, so a group may be only a fragment of its pathway.

1. Pyridoxamine-5'-phosphate:oxygen oxidoreductase (deaminating), EC 1.4.3.5
   H2O + O2 + Pyridoxamine phosphate -> NH3 + Pyridoxal phosphate + H2O2  (cytosol)
   Genes: AAA041L13_CDS_2855

2. rxn05144
   L-Glutamine + Glyceraldehyde3-phosphate + D-Ribulose5-phosphate -> 3 H2O + Phosphate + Pyridoxal phosphate + L-Glutamate + 2 H+  (cytosol)
   Genes: AAA041L13_CDS_1920

3. O-Phospho-4-hydroxy-L-threonine:2-oxoglutarate aminotransferase, EC 2.6.1.52
   2-Oxoglutarate + 4-(Phosphonooxy)-threonine <-> L-Glutamate + 2-Oxo-3-hydroxy-4-phosphobutanoate  (cytosol)
   Genes: AAA041L13_CDS_2854

4. D-erythrose 4-phosphate:NAD+ oxidoreductase, EC 1.2.1.72
   H2O + NAD + D-Erythrose4-phosphate -> NADH + 2 H+ + 4-Phosphoerythronate  (cytosol)
   Genes: AAA041L13_CDS_1586

5. Pyridoxine 5-phosphate:oxygen oxidoreductase (deaminating), EC 1.4.3.5
   O2 + Pyridoxine phosphate -> Pyridoxal phosphate + H2O2  (cytosol)
   Genes: AAA041L13_CDS_2855

Genes: AAA041L13_CDS_2855, AAA041L13_CDS_1920, AAA041L13_CDS_1586, AAA041L13_CDS_2854

Subsystem: Vitamin B6 metabolism